Path2Models BMID000000141227: Inositol phosphate metabolism
Organism: Coxiella burnetii (strain CbuG_Q212)
5 reactions and 4 genes.
The model assigns no subsystems; reactions are grouped by the KEGG pathway of their KEGG reaction, so a group may be only a fragment of its pathway. Arrows are two-way because the pipeline did not curate directions.

reaction | equation | compartment | EC | gene rule | PMID
D-glyceraldehyde-3-phosphate aldose-ketose-isomerase | glycerone phosphate <-> D-glyceraldehyde 3-phosphate | intracellular | 5.3.1.1 | CbuG_0557 or MetaCyc_GC8S_557_MONOMER | -
1D-myo-Inositol 3-phosphate phosphohydrolase | H2O + 1D-myo-inositol 3-phosphate(2-) <-> myo-inositol + phosphate | intracellular | 3.1.3.25 | CbuG_0877 | -
1D-myo-Inositol 4-phosphate phosphohydrolase | H2O + 1D-myo-inositol 4-phosphate(2-) <-> myo-inositol + phosphate | intracellular | 3.1.3.25 | CbuG_0877 | -
1D-myo-Inositol 1-phosphate phosphohydrolase | H2O + 1D-myo-inositol 1-phosphate(2-) <-> myo-inositol + phosphate | intracellular | 3.1.3.25 | CbuG_0877 or MetaCyc_GC8S_875_MONOMER | -
1-Phosphatidyl-1D-myo-inositol-4,5-bisphosphate inositoltrisphosphohydrolase | H2O + 1-phosphatidyl-1D-myo-inositol 3,4-bisphosphate <-> H(+) + 1D-myo-inositol 1,4,5-trisphosphate + 1,2-diacyl-sn-glycerol | intracellular | 3.1.4.11 | - | -